Lactobacillus rhamnosus HN001 (Tjmoutinho/Lactobacillus): Glycerolipid metabolism
Organism: Lacticaseibacillus rhamnosus HN001
3 reactions and 5 genes.
The model file names no subsystems; reactions are grouped by the subsystem or pathway that their identifiers have in BiGG, VMH, KEGG or MetaCyc, so a group may be only a fragment of its pathway.

1. glycerol:NAD+ 2-oxidoreductase, EC 1.1.1.6
   NAD + Glycerol <-> NADH + H+ + Glycerone  (cytosol)
   Genes: 486408_._6_._peg_._1372 or 486408_._6_._peg_._1372

2. ATP:glycerol 3-phosphotransferase, EC 2.7.1.30
   ATP + Glycerol <-> ADP + H+ + Glycerol-3-phosphate  (cytosol)
   Genes: 486408_._6_._peg_._119 or 486408_._6_._peg_._2625

3. Glycerol:NAD+ oxidoreductase, EC 1.1.1.-, 1.1.1.1, 1.1.1.21
   NAD + Glycerol <-> NADH + H+ + D-Glyceraldehyde  (cytosol)
   Genes: 486408_._6_._peg_._1208 or 486408_._6_._peg_._1871